Aliivibrio_sp_A26_bc70_testmultiplegenomes (TheMEMOLab/SalmonMicrobialGenomeAtlas_SMGA): Thiamine metabolism
Organism: an organism or community that the file does not name
9 reactions and 8 genes.

reaction | equation | compartment | EC | gene rule | PMID
AMPMS2: 4-amino-2-methyl-5-phosphomethylpyrimidine synthetase | 5-amino-1-(5-phospho-D-ribosyl)imidazole + H2O + NAD+ → 4-Amino-2-methyl-5-phosphomethylpyrimidine + 2 Formate + 3 H+ + NADH | cytosol | - | Aliivibrio_sp._A26_bc70__testmultiplegenomes.RAST.CDS.79 | -
PMPK: phosphomethylpyrimidine kinase | 4-Amino-2-methyl-5-phosphomethylpyrimidine + ATP → 2-Methyl-4-amino-5-hydroxymethylpyrimidine diphosphate + ADP | cytosol | 2.7.4.7 | Aliivibrio_sp._A26_bc70__testmultiplegenomes.RAST.CDS.3110 | -
TMPPP: thiamine-phosphate diphosphorylase | 2-Methyl-4-amino-5-hydroxymethylpyrimidine diphosphate + 4-Methyl-5-(2-phosphoethyl)-thiazole + H+ → Diphosphate + Thiamin monophosphate | cytosol | 2.5.1.3 | Aliivibrio_sp._A26_bc70__testmultiplegenomes.RAST.CDS.3116 or Aliivibrio_sp._A26_bc70__testmultiplegenomes.RAST.CDS.78 | -
TMPK: thiamine-phosphate kinase | ATP + Thiamin monophosphate → ADP + Thiamine diphosphate | cytosol | 2.7.4.16 | Aliivibrio_sp._A26_bc70__testmultiplegenomes.RAST.CDS.2160 | -
AMPMS3: 4-amino-2-methyl-5-phosphomethylpyrimidine synthetase | 5-amino-1-(5-phospho-D-ribosyl)imidazole + S-Adenosyl-L-methionine → 4-Amino-2-methyl-5-phosphomethylpyrimidine + carbon monoxide + 5-Deoxyadenosine + Formate + 2 H+ + L-methionine | cytosol | - | Aliivibrio_sp._A26_bc70__testmultiplegenomes.RAST.CDS.79 | -
TMK: thiamine kinase | ATP + Thiamin → ADP + H+ + Thiamin monophosphate | cytosol | 2.7.1.89 | Aliivibrio_sp._A26_bc70__testmultiplegenomes.RAST.CDS.1702 | -
TMN: thiaminase | H2O + Thiamin → 4-Amino-5-hydroxymethyl-2-methylpyrimidine + 4-Methyl-5-(2-hydroxyethyl)-thiazole + H+ | cytosol | 3.5.99.2 | Aliivibrio_sp._A26_bc70__testmultiplegenomes.RAST.CDS.3114 | -
HMPK1: hydroxymethylpyrimidine kinase (ATP) | 4-Amino-5-hydroxymethyl-2-methylpyrimidine + ATP → 4-Amino-2-methyl-5-phosphomethylpyrimidine + ADP + H+ | cytosol | 2.7.1.49 | Aliivibrio_sp._A26_bc70__testmultiplegenomes.RAST.CDS.3110 | -
HETZK: hydroxyethylthiazole kinase | 4-Methyl-5-(2-hydroxyethyl)-thiazole + ATP → 4-Methyl-5-(2-phosphoethyl)-thiazole + ADP + H+ | cytosol | 2.7.1.50 | Aliivibrio_sp._A26_bc70__testmultiplegenomes.RAST.CDS.3115 | -